Lactobacillus sp. HMSC08B12 (Tjmoutinho/Lactobacillus): Tyrosine metabolism
Organism: Lactobacillus sp. HMSC08B12
4 reactions and 8 genes.
The model file names no subsystems; reactions are grouped by the subsystem or pathway that their identifiers have in BiGG, VMH, KEGG or MetaCyc, so a group may be only a fragment of its pathway.

1. L-tyrosine carboxy-lyase (tyramine-forming) (rxn00529_c), EC 4.1.1.25, 4.1.1.28
   H+ + L-Tyrosine -> CO2 + Tyramine  (cytosol)
   Genes: 1581136_._3_._peg_._1046

2. 3,4-Dihydroxy-L-phenylalanine carboxy-lyase (rxn01499_c), EC 4.1.1.25, 4.1.1.28
   H+ + L-Dopa <-> CO2 + Dopamine  (cytosol)
   Genes: 1581136_._3_._peg_._1046

3. 4-Hydroxyphenylpyruvate:oxygen oxidoreductase (decarboxylating) (rxn00033_c), EC 1.2.3.13
   O2 + 2 p-hydroxyphenylpyruvate <-> 2 CO2 + 2 4-Hydroxyphenylacetate  (cytosol)
   Genes: 1581136_._3_._peg_._318 or 1581136_._3_._peg_._481 or 1581136_._3_._peg_._900

4. 3,4-Dihydroxyphenylethyleneglycol:NAD+ oxidoreductase (rxn03333_c), EC 1.1.1.1
   NAD + 3,4-Dihydroxyphenylethyleneglycol <-> NADH + H+ + 3,4-Dihydroxymandelaldehyde  (cytosol)
   Genes: 1581136_._3_._peg_._1036 or 1581136_._3_._peg_._1149 or 1581136_._3_._peg_._367 or 1581136_._3_._peg_._417

Genes: 1581136_._3_._peg_._1046, 1581136_._3_._peg_._318, 1581136_._3_._peg_._481, 1581136_._3_._peg_._900, 1581136_._3_._peg_._1036, 1581136_._3_._peg_._1149, 1581136_._3_._peg_._367, 1581136_._3_._peg_._417